AGORA2 Salmonella enterica subsp enterica serovar 4512i str CVM23701: Lysine metabolism
Organism: Salmonella enterica subsp enterica serovar 4512i str CVM23701
22 reactions and 25 genes.

- 2-oxoadipate(2-) + CoA + NAD+ → CO2 + glutaryl-CoA(5-) + NADH in the cytosol. 2-oxodipate:lipoamide 2-oxidoreductase(decarboxylating and acceptor-succinylating), encoded by WP_000972957.1.
- N2-Acetyl-L-aminoadipyl-delta-phosphate + NADPH → N2-Acetyl-L-aminoadipate semialdehyde + NADP+ + phosphate in the cytosol. Lysine biosynthesis AAA pathway 2/AcetylCoA to Lysine, encoded by WP_001289141.1 or WP_000799940.1 or SE451236_RS03200.
- H2O + Lysopine + NADP+ ⇌ H+ + L-lysine + NADPH + Pyruvate in the cytosol. N2-(D-1-carboxylethyl)-L-lysine:NADP+ oxidoreductase (L-lysine-forming), encoded by WP_000412195.1 or SE451236_RS08030.
- L-lysine ⇌ (3S)-3,6-Diaminohexanoate in the cytosol. Lysine 2,3-aminomutase (EC 5.4.3.2), encoded by SE451236_RS04710.
- H+ + L-lysine → 1,5-Diaminopentane + CO2 in the cytosol. lysine decarboxylase (EC 4.1.1.18), encoded by (WP_001278579.1 or WP_000978690.1) or SE451236_RS19175 or SE451236_RS07240.
- 1,5-Diaminopentane + 2-Oxoglutarate → L-glutamate + H2O + H+ + Piperideine in the cytosol. Cadaverine aminotranferase, no gene assigned.
- 5-Aminopentanoate + 2-Oxoglutarate ⇌ L-glutamate + 5-Oxopentanoate in the cytosol. 5-aminopentanoate:2-oxoglutarate aminotransferase (EC 2.6.1.48), no gene assigned.
- 2-Oxoglutarate + N-Succinyl-LL-2,6-diaminoheptanedioate ⇌ L-glutamate + N-Succinyl-2-L-amino-6-oxoheptanedioate in the cytosol. succinyldiaminopimelate transaminase (EC 2.6.1.17), encoded by SE451236_RS03550.
- H2O + NAD+ + 5-Oxopentanoate ⇌ Glutarate + 2 H+ + NADH in the cytosol. glutarate-semialdehyde:NAD+ oxidoreductase (EC 1.2.1.20), no gene assigned.
- ATP + CoA + Glutarate → ADP + glutaryl-CoA(5-) + phosphate in the cytosol. glutaryl-CoA synthetase (EC 6.2.1.6), no gene assigned.
- 2 H2O + NAD+ + Piperideine → 5-Aminopentanoate + H+ + NADH in the cytosol. Piperideine dehydrogenase (EC 1.5.1), no gene assigned.
- L-lysine ⇌ D-lysine in the cytosol. Lysine racemase, encoded by SE451236_RS18310 or SE451236_RS00985.
- D-lysine ⇌ 2,5-Diaminohexanoate in the cytosol. D-2,6-Diaminohexanoic acid 5,6-aminomutase, encoded by WP_000045268.1.
- L-Aspartate 4-semialdehyde + Pyruvate → 2,3-Dihydrodipicolinate + 2 H2O + H+ in the cytosol. dihydrodipicolinate synthase (EC 4.3.3.7), no gene assigned.
- 2,3-Dihydrodipicolinate + H+ + NADPH ⇌ NADP+ + 2,3,4,5-Tetrahydrodipicolinate in the cytosol. Dihydrodipicolinate reductase (NADPH), reversible (EC 1.3.1.26), no gene assigned.
- H2O + Succinyl-CoA + 2,3,4,5-Tetrahydrodipicolinate → CoA + N-Succinyl-2-L-amino-6-oxoheptanedioate in the cytosol. tetrahydrodipicolinate succinylase (EC 2.3.1.117), encoded by (SE451236_RS07135 or WP_001186675.1) or (WP_001186675.1 or SE451236_RS07135).
- S-Adenosyl-L-methionine + Peptidyl-L-lysine → Protein N6-Methyl-L-Lysine + S-Adenosyl-L-homocysteine in the cytosol. HMR 6975 (EC 2.1.1.43), encoded by SE451236_RS17745.
- Protein N6-Methyl-L-Lysine + S-Adenosyl-L-methionine → Protein N6,N6-dimethyl-L-lysine + S-Adenosyl-L-homocysteine in the cytosol. S-Adenosyl-L-Methionine:Cytochrome-C-L-Lysine N6-Methyltransferase (EC 2.1.1.43), encoded by SE451236_RS17745.
- L-2-Amino-6-oxopimelate → H2O + H+ + 2,3,4,5-Tetrahydrodipicolinate in the cytosol. L-2-Amino-6-oxopimelate conversion to 2,3,4,5-Tetrahydrodipicolinate (spontaneous), no gene assigned.
- H2O + N-Succinyl-LL-2,6-diaminoheptanedioate → LL-2,6-Diaminoheptanedioate + Succinate in the cytosol. succinyl-diaminopimelate desuccinylase (EC 3.5.1.18), encoded by SE451236_RS18805.
- LL-2,6-Diaminoheptanedioate ⇌ meso-2,6-Diaminoheptanedioate in the cytosol. diaminopimelate epimerase (EC 5.1.1.7), encoded by SE451236_RS01160 or WP_001160671.1.
- meso-2,6-Diaminoheptanedioate + H+ → CO2 + L-lysine in the cytosol. diaminopimelate decarboxylase (EC 4.1.1.20), encoded by SE451236_RS18170 or SE451236_RS21340 or WP_000132305.1 or WP_000056576.1.